YL31 (AGStecher/OMM12-Resource): adlupulone and adhumulone biosynthesis
Organism: Flavonifractor plautii
3 reactions.

- ATP + CoA + Acetate => PPi + H+ + AMP + Acetyl-CoA in the cytosol. Acetate:CoA ligase (AMP-forming) (EC 6.2.1.1), no gene assigned.
- ATP + Acetate => PPi + Acetyl adenylate in the cytosol. ATP:acetate adenylyltransferase (EC 6.2.1.1), no gene assigned.
- CoA + Acetyl adenylate => H+ + AMP + Acetyl-CoA in the cytosol. acetyl adenylate:CoA acetyltransferase (EC 6.2.1.1), no gene assigned.